One subsystem of BiGGr 562_61487, a genome-scale metabolic model of Escherichia coli (genome 562.61487): 301 reactions and 265 genes (part 1 of 2).
The model file names no subsystems; reactions are grouped by the subsystem or pathway that their identifiers have in BiGG, VMH, KEGG or MetaCyc, so a group may be only a fragment of its pathway.

reaction | equation | compartment | EC | gene rule | PMID
sucrose transport via PEP:Pyr  (periplasm) | phosphonatoenolpyruvate [cytosol] + sucrose [periplasm] => pyruvate [cytosol] + sucrose 6(F)-phosphate(2-) [cytosol] | several | - | FPCKPFFP_01191 and FPCKPFFP_01189 and FPCKPFFP_01190 and FPCKPFFP_01202 | -
pyruvate reversible transport via proton symport (periplasm) | hydron [periplasm] + pyruvate [periplasm] <=> hydron [cytosol] + pyruvate [cytosol] | several | - | - | -
2-oxoglutarate reversible transport via symport (periplasm) | 2-oxoglutarate(2-) [periplasm] + hydron [periplasm] <=> 2-oxoglutarate(2-) [cytosol] + hydron [cytosol] | several | - | FPCKPFFP_01349 | -
L-tryptophan reversible transport via proton symport (periplasm) | hydron [periplasm] + L-tryptophan zwitterion [periplasm] <=> hydron [cytosol] + L-tryptophan zwitterion [cytosol] | several | - | FPCKPFFP_02150 or FPCKPFFP_02709 or FPCKPFFP_03735 | -
L-tyrosine reversible transport via proton symport (periplasm) | hydron [periplasm] + L-tyrosine [periplasm] <=> hydron [cytosol] + L-tyrosine [cytosol] | several | - | FPCKPFFP_00669 or FPCKPFFP_03735 | -
Xanthosine transport via proton symport (periplasm) | hydron [periplasm] + xanthosine [periplasm] <=> hydron [cytosol] + xanthosine [cytosol] | several | - | FPCKPFFP_01179 | -
acetoacetate transport via proton symport  (periplasm) | acetoacetate [periplasm] + hydron [periplasm] <=> acetoacetate [cytosol] + hydron [cytosol] | several | - | FPCKPFFP_01015 | -
L-arabinose transport via proton symport (periplasm) | aldehydo-L-arabinose [periplasm] + hydron [periplasm] <=> aldehydo-L-arabinose [cytosol] + hydron [cytosol] | several | - | FPCKPFFP_01605 | -
L-arabinose transport via proton antiport (periplasm) | aldehydo-L-arabinose [cytosol] + hydron [periplasm] => aldehydo-L-arabinose [periplasm] + hydron [cytosol] | several | - | FPCKPFFP_00253 | -
L-arabinose transport via ABC system (periplasm) | aldehydo-L-arabinose [periplasm] + ATP(4-) [cytosol] + H2O [cytosol] => ADP(3-) [cytosol] + aldehydo-L-arabinose [cytosol] + hydron [cytosol] + phosphate [cytosol] | several | 3.6.3.17 | FPCKPFFP_00661 and FPCKPFFP_00663 and FPCKPFFP_00662 | -
adenine transport via proton symport (reversible) (periplasm) | adenine [periplasm] + hydron [periplasm] <=> adenine [cytosol] + hydron [cytosol] | several | - | FPCKPFFP_02650 or FPCKPFFP_02714 or FPCKPFFP_02670 | -
allantoin transport in via proton symport (periplasm) | 1-(5-hydroxy-2-oxo-2,3-dihydroimidazol-4-yl)urea [periplasm] + hydron [periplasm] <=> 1-(5-hydroxy-2-oxo-2,3-dihydroimidazol-4-yl)urea [cytosol] + hydron [cytosol] | several | - | FPCKPFFP_04178 | -
L-asparagine reversible transport via proton symport (periplasm) | L-asparagine [periplasm] + hydron [periplasm] <=> L-asparagine [cytosol] + hydron [cytosol] | several | - | FPCKPFFP_00182 | -
L-fucose transport via proton symport (periplasm) | alpha-L-fucose [periplasm] + hydron [periplasm] <=> alpha-L-fucose [cytosol] + hydron [cytosol] | several | - | FPCKPFFP_01534 | -
D-galactarte transport via proton symport, reversible (periplasm) | galactarate(2-) [periplasm] + hydron [periplasm] <=> galactarate(2-) [cytosol] + hydron [cytosol] | several | - | FPCKPFFP_01522 or FPCKPFFP_02117 | -
acetate reversible transport via proton symport (periplasm) | acetate [periplasm] + hydron [periplasm] <=> acetate [cytosol] + hydron [cytosol] | several | - | FPCKPFFP_03642 | -
2-dehydro-3-deoxy-D-gluconate transport via proton symport, reversible (periplasm) | 2-dehydro-3-deoxy-D-gluconate [periplasm] + hydron [periplasm] <=> 2-dehydro-3-deoxy-D-gluconate [cytosol] + hydron [cytosol] | several | - | FPCKPFFP_02928 | -
Butyrate transport via proton symport, reversible (periplasm) | butyrate [periplasm] + hydron [periplasm] <=> butyrate [cytosol] + hydron [cytosol] | several | - | FPCKPFFP_01015 | -
L-carnitine outward transport (H+ antiport) | (R)-carnitine [periplasm] + hydron [periplasm] <=> (R)-carnitine [cytosol] + hydron [cytosol] | several | - | FPCKPFFP_03201 | -
D-carnitine outward transport (H+ antiport) | (S)-carnitine [periplasm] + hydron [periplasm] <=> (S)-carnitine [cytosol] + hydron [cytosol] | several | - | FPCKPFFP_03201 | -
L-carnitine/D-carnitine antiporter (periplasm) | (S)-carnitine [cytosol] + (R)-carnitine [periplasm] => (S)-carnitine [periplasm] + (R)-carnitine [cytosol] | several | - | FPCKPFFP_03666 | -
D-carnitine transport via ABC system (periplasm) | ATP(4-) [cytosol] + (S)-carnitine [periplasm] + H2O [cytosol] => ADP(3-) [cytosol] + (S)-carnitine [cytosol] + hydron [cytosol] + phosphate [cytosol] | several | - | FPCKPFFP_01404 and FPCKPFFP_01402 and FPCKPFFP_01403 | -
cronobetaine outward transport (H+ antiport) | (E)-4-(trimethylammonio)but-2-enoate [periplasm] + hydron [periplasm] <=> (E)-4-(trimethylammonio)but-2-enoate [cytosol] + hydron [cytosol] | several | - | FPCKPFFP_03201 | -
phenylacetaldehyde reversible transport via proton symport (periplasm) | hydron [periplasm] + phenylacetaldehyde [periplasm] <=> hydron [cytosol] + phenylacetaldehyde [cytosol] | several | - | - | -
L-lactate reversible transport via proton symport (periplasm) | hydron [periplasm] + (S)-lactate [periplasm] <=> hydron [cytosol] + (S)-lactate [cytosol] | several | - | FPCKPFFP_02603 or FPCKPFFP_01960 | -
Indole transport via proton symport, irreversible (periplasm) | hydron [cytosol] + 3H-indole [cytosol] => hydron [periplasm] + 3H-indole [periplasm] | several | - | FPCKPFFP_02247 and FPCKPFFP_02246 and FPCKPFFP_02035 | -
succinate transport via proton symport (2 H) (periplasm) | 2 hydron [periplasm] + succinate(2-) [periplasm] => 2 hydron [cytosol] + succinate(2-) [cytosol] | several | - | FPCKPFFP_02520 or FPCKPFFP_03642 | -
L-proline reversible transport via proton symport (periplasm) | hydron [periplasm] + L-proline [periplasm] <=> hydron [cytosol] + L-proline [cytosol] | several | - | FPCKPFFP_03201 or FPCKPFFP_04071 | -
D-fructuronate transport via proton symport, reversible (periplasm) | D-fructofuranuronate [periplasm] + hydron [periplasm] <=> D-fructofuranuronate [cytosol] + hydron [cytosol] | several | - | FPCKPFFP_03543 | -
D-glycerate transport via proton symport, reversible (periplasm) | D-glycerate [periplasm] + hydron [periplasm] <=> D-glycerate [cytosol] + hydron [cytosol] | several | - | FPCKPFFP_02117 or FPCKPFFP_01522 | -
L-glutamate transport via proton symport, reversible (periplasm) | L-glutamate(1-) [periplasm] + hydron [periplasm] <=> L-glutamate(1-) [cytosol] + hydron [cytosol] | several | - | FPCKPFFP_03166 | -
4-aminobutyrate/glutamate antiport (periplasm) | gamma-aminobutyric acid [cytosol] + L-glutamate(1-) [periplasm] <=> gamma-aminobutyric acid [periplasm] + L-glutamate(1-) [cytosol] | several | - | FPCKPFFP_00217 | -
4-aminobutyrate transport in via proton symport (periplasm) | gamma-aminobutyric acid [periplasm] + hydron [periplasm] => gamma-aminobutyric acid [cytosol] + hydron [cytosol] | several | - | FPCKPFFP_01388 | -
3-hydroxycinnamic acid transport via proton symport, reversible (periplasm) | trans-3-coumarate [periplasm] + hydron [periplasm] <=> trans-3-coumarate [cytosol] + hydron [cytosol] | several | - | FPCKPFFP_04030 | -
L-histidine reversible transport via proton symport (periplasm) | hydron [periplasm] + L-histidine zwitterion [periplasm] <=> hydron [cytosol] + L-histidine zwitterion [cytosol] | several | - | FPCKPFFP_03735 | -
D-galacturonate transport via proton symport, reversible (periplasm) | aldehydo-D-galacturonate [periplasm] + hydron [periplasm] <=> aldehydo-D-galacturonate [cytosol] + hydron [cytosol] | several | - | FPCKPFFP_02089 | -
D-gluconate transport via proton symport, reversible (periplasm) | D-gluconate [periplasm] + hydron [periplasm] <=> D-gluconate [cytosol] + hydron [cytosol] | several | - | FPCKPFFP_03543 or FPCKPFFP_02423 or FPCKPFFP_02395 | -
D-glucarate transport via proton symport, reversible (periplasm) | D-glucarate(2-) [periplasm] + hydron [periplasm] <=> D-glucarate(2-) [cytosol] + hydron [cytosol] | several | - | FPCKPFFP_02117 or FPCKPFFP_01522 | -
3-phenylpropionate transport via proton symport, reversible (periplasm) | hydron [periplasm] + 3-phenylpropionate [periplasm] <=> hydron [cytosol] + 3-phenylpropionate [cytosol] | several | - | FPCKPFFP_01297 | -
D-glucuronate transport via proton symport, reversible (periplasm) | D-glucopyranuronate [periplasm] + hydron [periplasm] <=> D-glucopyranuronate [cytosol] + hydron [cytosol] | several | - | FPCKPFFP_02928 or FPCKPFFP_02089 | -
glycolate transport via proton symport, reversible (periplasm) | glycolate [periplasm] + hydron [periplasm] <=> glycolate [cytosol] + hydron [cytosol] | several | - | FPCKPFFP_02603 or FPCKPFFP_01960 | -
3-(3-hydroxyphenyl)propionate transport via proton symport, reversible (periplasm) | 3-(3-hydroxyphenyl)propanoate [periplasm] + hydron [periplasm] <=> 3-(3-hydroxyphenyl)propanoate [cytosol] + hydron [cytosol] | several | - | FPCKPFFP_04030 | -
hexanoate transport via proton symport, reversible (periplasm) | hydron [periplasm] + hexanoate [periplasm] <=> hydron [cytosol] + hexanoate [cytosol] | several | - | FPCKPFFP_01015 | -
D-lactate transport via proton symport (periplasm) | hydron [periplasm] + (R)-lactate [periplasm] <=> hydron [cytosol] + (R)-lactate [cytosol] | several | - | FPCKPFFP_02603 or FPCKPFFP_01960 | -
L-phenylalanine reversible transport via proton symport (periplasm) | hydron [periplasm] + L-phenylalanine zwitterion [periplasm] <=> hydron [cytosol] + L-phenylalanine zwitterion [cytosol] | several | - | FPCKPFFP_04271 or FPCKPFFP_03735 | -
5-Methylthio-D-ribose transport via proton symport (periplasm) | S-methyl-5-thio-D-ribofuranose [cytosol] + hydron [cytosol] => S-methyl-5-thio-D-ribofuranose [periplasm] + hydron [periplasm] | several | - | - | -
thymidine transport in via proton symport (periplasm) | hydron [periplasm] + thymidine [periplasm] => hydron [cytosol] + thymidine [cytosol] | several | - | FPCKPFFP_01733 or FPCKPFFP_01167 | -
3-hydroxypropionate transport via proton symport (periplasm) | 3-hydroxypropionate [cytosol] + hydron [cytosol] => 3-hydroxypropionate [periplasm] + hydron [periplasm] | several | - | - | -
uridine transport in via proton symport (periplasm) | hydron [periplasm] + uridine [periplasm] => hydron [cytosol] + uridine [cytosol] | several | - | FPCKPFFP_01179 | -
L-idonate transport via proton symport, reversible (periplasm) | hydron [periplasm] + L-idonate [periplasm] <=> hydron [cytosol] + L-idonate [cytosol] | several | 3.6.3 | GAP | -
5-Dehydro-D-gluconate transport via proton symport, reversible (periplasm) | 5-dehydro-D-gluconate [periplasm] + hydron [periplasm] <=> 5-dehydro-D-gluconate [cytosol] + hydron [cytosol] | several | - | GAP | -
p-aminobenzoyl glutamate:H+ symporter | N-(4-aminobenzoyl)-L-glutamate [periplasm] + hydron [periplasm] <=> N-(4-aminobenzoyl)-L-glutamate [cytosol] + hydron [cytosol] | several | - | GAP | -
L-xylulose transport in via proton symport (periplasm) | hydron [periplasm] + L-xylulose [periplasm] => hydron [cytosol] + L-xylulose [cytosol] | several | - | FPCKPFFP_02575 and FPCKPFFP_02576 and FPCKPFFP_02577 | -
N-acetylneuraminate proton symport (periplasm) | N-acetyl-beta-neuraminate [periplasm] + hydron [periplasm] => N-acetyl-beta-neuraminate [cytosol] + hydron [cytosol] | several | - | FPCKPFFP_02207 | -
adenosine transport in via proton symport (periplasm) | adenosine [periplasm] + hydron [periplasm] => adenosine [cytosol] + hydron [cytosol] | several | - | FPCKPFFP_01733 or FPCKPFFP_01167 | -
L-aspartate transport in via proton symport (periplasm) | L-aspartate(1-) [periplasm] + hydron [periplasm] => L-aspartate(1-) [cytosol] + hydron [cytosol] | several | - | FPCKPFFP_03166 | -
succinate:aspartate antiporter (periplasm) | L-aspartate(1-) [periplasm] + succinate(2-) [cytosol] <=> L-aspartate(1-) [cytosol] + succinate(2-) [periplasm] | several | - | FPCKPFFP_03361 or FPCKPFFP_03214 or FPCKPFFP_04319 | -
L-aspartate uptake via facillitated diffusion | L-aspartate(1-) [periplasm] <=> L-aspartate(1-) [cytosol] | several | - | FPCKPFFP_04942 | -
succinate:fumarate antiporter (periplasm) | fumarate(2-) [periplasm] + succinate(2-) [cytosol] <=> fumarate(2-) [cytosol] + succinate(2-) [periplasm] | several | - | FPCKPFFP_03214 or FPCKPFFP_04319 or FPCKPFFP_03361 | -
fumarate transport via diffusion in (periplasm) | fumarate(2-) [periplasm] <=> fumarate(2-) [cytosol] | several | - | FPCKPFFP_04942 | -
Tartrate/succinate antiporter (periplasm) | succinate(2-) [cytosol] + L-tartrate(2-) [periplasm] <=> succinate(2-) [periplasm] + L-tartrate(2-) [cytosol] | several | - | FPCKPFFP_02060 | -
Succintate transport via proton symport (3 H) (periplasm) | 3 hydron [periplasm] + succinate(2-) [periplasm] => 3 hydron [cytosol] + succinate(2-) [cytosol] | several | - | FPCKPFFP_03214 or FPCKPFFP_03361 | -
Citrate transport via succinate antiport (periplasm) | citrate(3-) [periplasm] + succinate(2-) [cytosol] => citrate(3-) [cytosol] + succinate(2-) [periplasm] | several | - | FPCKPFFP_04310 | -
citrate transport out via proton antiport (periplasm) | citrate(3-) [cytosol] + hydron [periplasm] => citrate(3-) [periplasm] + hydron [cytosol] | several | - | - | -
succinate:malate antiporter (periplasm) | (S)-malate(2-) [periplasm] + succinate(2-) [cytosol] <=> (S)-malate(2-) [cytosol] + succinate(2-) [periplasm] | several | - | FPCKPFFP_03361 or FPCKPFFP_03214 or FPCKPFFP_04319 | -
L-malate transport out via proton antiport (periplasm) | hydron [periplasm] + (S)-malate(2-) [cytosol] => hydron [cytosol] + (S)-malate(2-) [periplasm] | several | - | - | -
Malate transport via proton symport (2 H) (periplasm) | 2 hydron [periplasm] + (S)-malate(2-) [periplasm] => 2 hydron [cytosol] + (S)-malate(2-) [cytosol] | several | - | FPCKPFFP_02520 | -
Malate transport via proton symport (3 H) (periplasm) | 3 hydron [periplasm] + (S)-malate(2-) [periplasm] => 3 hydron [cytosol] + (S)-malate(2-) [cytosol] | several | - | FPCKPFFP_03214 or FPCKPFFP_03361 | -
succinate:D-tartrate antiporter (periplasm) | succinate(2-) [cytosol] + D-tartrate(2-) [periplasm] <=> succinate(2-) [periplasm] + D-tartrate(2-) [cytosol] | several | - | FPCKPFFP_03214 | -
succinate transport via diffusion in (periplasm) | succinate(2-) [periplasm] <=> succinate(2-) [cytosol] | several | - | FPCKPFFP_04942 | -
Aspartate transport via proton symport (2 H) (periplasm) | L-aspartate(1-) [periplasm] + 2 hydron [periplasm] => L-aspartate(1-) [cytosol] + 2 hydron [cytosol] | several | - | FPCKPFFP_02520 | -
L-asparate transport via proton symport (3 H) (periplasm) | L-aspartate(1-) [periplasm] + 3 hydron [periplasm] => L-aspartate(1-) [cytosol] + 3 hydron [cytosol] | several | - | FPCKPFFP_03361 or FPCKPFFP_03214 | -
deoxyguanosine transport in via proton symport (periplasm) | 2'-deoxyguanosine [periplasm] + hydron [periplasm] => 2'-deoxyguanosine [cytosol] + hydron [cytosol] | several | - | FPCKPFFP_01733 | -
deoxyinosine transport in via proton symport (periplasm) | 2'-deoxyinosine [periplasm] + hydron [periplasm] => 2'-deoxyinosine [cytosol] + hydron [cytosol] | several | - | FPCKPFFP_01733 | -
deoxyuridine transport in via proton symport (periplasm) | 2'-deoxyuridine [periplasm] + hydron [periplasm] => 2'-deoxyuridine [cytosol] + hydron [cytosol] | several | - | FPCKPFFP_01167 or FPCKPFFP_01733 | -
D-galactose transport in via proton symport (periplasm) | alpha-D-galactose [periplasm] + hydron [periplasm] => alpha-D-galactose [cytosol] + hydron [cytosol] | several | - | FPCKPFFP_01709 | -
Fumarate transport via proton symport (2 H) (periplasm) | fumarate(2-) [periplasm] + 2 hydron [periplasm] => fumarate(2-) [cytosol] + 2 hydron [cytosol] | several | - | FPCKPFFP_02520 | -
Fumarate transport via proton symport (3 H) (periplasm) | fumarate(2-) [periplasm] + 3 hydron [periplasm] => fumarate(2-) [cytosol] + 3 hydron [cytosol] | several | - | FPCKPFFP_03361 or FPCKPFFP_03214 or FPCKPFFP_04319 | -
cytosine transport in via proton symport (periplasm) | cytosine [periplasm] + hydron [periplasm] => cytosine [cytosol] + hydron [cytosol] | several | - | FPCKPFFP_04013 | -
Cyanate transport via proton symport (periplasm) | cyanate [periplasm] + hydron [periplasm] => cyanate [cytosol] + hydron [cytosol] | several | - | FPCKPFFP_04018 | -
cytidine transport in via proton symport (periplasm) | cytidine [periplasm] + hydron [periplasm] => cytidine [cytosol] + hydron [cytosol] | several | - | FPCKPFFP_01167 or FPCKPFFP_01733 | -
deoxyadenosine transport in via proton symport (periplasm) | 2'-deoxyadenosine [periplasm] + hydron [periplasm] => 2'-deoxyadenosine [cytosol] + hydron [cytosol] | several | - | FPCKPFFP_01167 or FPCKPFFP_01733 | -
deoxycytidine transport in via proton symport (periplasm) | 2'-deoxycytidine [periplasm] + hydron [periplasm] => 2'-deoxycytidine [cytosol] + hydron [cytosol] | several | - | FPCKPFFP_01167 or FPCKPFFP_01733 | -
Lysine/Cadaverine antiporter (periplasm) | cadaverine(2+) [cytosol] + hydron [periplasm] + L-lysinium(1+) [periplasm] => cadaverine(2+) [periplasm] + hydron [cytosol] + L-lysinium(1+) [cytosol] | several | - | FPCKPFFP_03224 | -
L-lysine transport out via proton antiport (cytoplasm to periplasm) | hydron [periplasm] + L-lysinium(1+) [cytosol] => hydron [cytosol] + L-lysinium(1+) [periplasm] | several | - | FPCKPFFP_01690 or FPCKPFFP_04575 | -
L-lysine transport via ABC system (periplasm) | ATP(4-) [cytosol] + H2O [cytosol] + L-lysinium(1+) [periplasm] => ADP(3-) [cytosol] + hydron [cytosol] + L-lysinium(1+) [cytosol] + phosphate [cytosol] | several | 3.6.3.21 | FPCKPFFP_01096 and FPCKPFFP_01094 and FPCKPFFP_01098 and FPCKPFFP_01095 | -
L-lysine transport in via proton symport (periplasm) | hydron [periplasm] + L-lysinium(1+) [periplasm] => hydron [cytosol] + L-lysinium(1+) [cytosol] | several | - | FPCKPFFP_00927 | -
enterochelin transport (secretion) | enterobactin [cytosol] + hydron [periplasm] => enterobactin [periplasm] + hydron [cytosol] | several | - | FPCKPFFP_04289 | -
putrescine transport in via proton symport | hydron [periplasm] + 1,4-butanediammonium [periplasm] => hydron [cytosol] + 1,4-butanediammonium [cytosol] | several | - | FPCKPFFP_04380 or FPCKPFFP_00075 or FPCKPFFP_00783 | -
putrescine/ornithine antiporter (periplasm) | L-ornithinium(1+) [cytosol] + 1,4-butanediammonium [periplasm] <=> L-ornithinium(1+) [periplasm] + 1,4-butanediammonium [cytosol] | several | - | FPCKPFFP_04380 | -
ornithine transport via ABC system (periplasm) | ATP(4-) [cytosol] + H2O [cytosol] + L-ornithinium(1+) [periplasm] => ADP(3-) [cytosol] + hydron [cytosol] + L-ornithinium(1+) [cytosol] + phosphate [cytosol] | several | 3.6.3.21 | FPCKPFFP_01095 and FPCKPFFP_01096 and FPCKPFFP_01094 and FPCKPFFP_01098 | -
arginine/ornithine antiporter (periplasm) | L-argininium(1+) [periplasm] + L-ornithinium(1+) [cytosol] <=> L-argininium(1+) [cytosol] + L-ornithinium(1+) [periplasm] | several | - | FPCKPFFP_00378 | -
Arginine/agmatine antiport (periplasm) | agmatinium(2+) [cytosol] + L-argininium(1+) [periplasm] <=> agmatinium(2+) [periplasm] + L-argininium(1+) [cytosol] | several | - | FPCKPFFP_03206 | -
L-arginine transport out via proton antiport (cytoplasm to periplasm) | L-argininium(1+) [cytosol] + hydron [periplasm] => L-argininium(1+) [periplasm] + hydron [cytosol] | several | - | FPCKPFFP_01690 | -
L-arginine transport via ABC system (periplasm) | L-argininium(1+) [periplasm] + ATP(4-) [cytosol] + H2O [cytosol] => ADP(3-) [cytosol] + L-argininium(1+) [cytosol] + hydron [cytosol] + phosphate [cytosol] | several | 3.6.3.21 | (FPCKPFFP_01096 and FPCKPFFP_01094 and FPCKPFFP_01098 and FPCKPFFP_01095) or (FPCKPFFP_04565 and FPCKPFFP_04561 and FPCKPFFP_04564 and FPCKPFFP_04563 and FPCKPFFP_04562) | -
Lipoate transport via proton symport (periplasm) | hydron [periplasm] + (R)-lipoic acid [periplasm] => hydron [cytosol] + (R)-lipoic acid [cytosol] | several | - | - | -
shikimate transport in via proton symport (periplasm) | hydron [periplasm] + shikimate [periplasm] => hydron [cytosol] + shikimate [cytosol] | several | - | FPCKPFFP_00742 | -
melibiose transport in via symport (periplasm) | hydron [periplasm] + melibiose [periplasm] => hydron [cytosol] + melibiose [cytosol] | several | - | FPCKPFFP_03211 or FPCKPFFP_04020 | -
melibiose transport in via antiport (periplasm) | hydron [periplasm] + melibiose [cytosol] => hydron [cytosol] + melibiose [periplasm] | several | - | FPCKPFFP_00253 | -
L-rhamnose transport via proton symport (periplasm) | hydron [periplasm] + L-rhamnopyranose [periplasm] => hydron [cytosol] + L-rhamnopyranose [cytosol] | several | - | FPCKPFFP_02926 | -
inosine transport in via proton symport (periplasm) | hydron [periplasm] + inosine [periplasm] => hydron [cytosol] + inosine [cytosol] | several | - | FPCKPFFP_01733 or FPCKPFFP_01179 or FPCKPFFP_01167 | -
inosine transport out via proton antiport (perisplasm) | hydron [periplasm] + inosine [cytosol] => hydron [cytosol] + inosine [periplasm] | several | - | FPCKPFFP_02668 | -
L-Lyxose transport via proton symport (periplasm) | hydron [periplasm] + L-lyxopyranose [periplasm] => hydron [cytosol] + L-lyxopyranose [cytosol] | several | - | FPCKPFFP_02926 | -
Lactose transport via proton aniport (periplasm) | hydron [periplasm] + lactose [cytosol] => hydron [cytosol] + lactose [periplasm] | several | - | FPCKPFFP_00253 or FPCKPFFP_00941 | -
Lactose transport via proton symport (periplasm) | hydron [periplasm] + lactose [periplasm] => hydron [cytosol] + lactose [cytosol] | several | - | FPCKPFFP_04020 | -
D-glucose transport in via proton symport (periplasm) | D-glucopyranose [periplasm] + hydron [periplasm] => D-glucopyranose [cytosol] + hydron [cytosol] | several | - | FPCKPFFP_01709 | -
xanthine transport in via proton symport (periplasm) | hydron [periplasm] + 7H-xanthine [periplasm] => hydron [cytosol] + 7H-xanthine [cytosol] | several | - | FPCKPFFP_01652 or FPCKPFFP_02650 or FPCKPFFP_01657 | -
xanthine reversible transport (periplasm) | 7H-xanthine [periplasm] <=> 7H-xanthine [cytosol] | several | - | - | -
guanine transport in via proton symport (periplasm) | guanine [periplasm] + hydron [periplasm] => guanine [cytosol] + hydron [cytosol] | several | - | FPCKPFFP_02650 | -
Guanine transport via diffusion (periplasm) | guanine [periplasm] <=> guanine [cytosol] | several | - | FPCKPFFP_01654 or FPCKPFFP_03154 | -
formate transport via proton symport (uptake only, periplasm) | formate [periplasm] + hydron [periplasm] => formate [cytosol] + hydron [cytosol] | several | - | FPCKPFFP_04603 | -
formate transport via diffusion (cytoplasm to periplasm) | formate [cytosol] => formate [periplasm] | several | - | FPCKPFFP_04603 | -
manganese (Mn+2) transport in via proton symport (periplasm) | hydron [periplasm] + manganese(2+) [periplasm] => hydron [cytosol] + manganese(2+) [cytosol] | several | - | FPCKPFFP_01165 | -
L-homoserineserine efflux via proton symport | hydron [periplasm] + L-homoserine [cytosol] => hydron [cytosol] + L-homoserine [periplasm] | several | - | FPCKPFFP_04512 or FPCKPFFP_02827 | -
uracil transport in via proton symport (periplasm) | hydron [periplasm] + uracil [periplasm] => hydron [cytosol] + uracil [cytosol] | several | - | FPCKPFFP_01253 or FPCKPFFP_04768 | -
uracil export via facillitated diffusion (periplasm) | uracil [cytosol] => uracil [periplasm] | several | - | - | -
guanosine transport in via proton symport (periplasm) | guanosine [periplasm] + hydron [periplasm] => guanosine [cytosol] + hydron [cytosol] | several | - | FPCKPFFP_01733 | -
guanosine transport out via proton antiport (periplasm) | guanosine [cytosol] + hydron [periplasm] => guanosine [periplasm] + hydron [cytosol] | several | - | FPCKPFFP_02668 | -
Glycine betaine transport via proton symport (periplasm) | glycine betaine [periplasm] + hydron [periplasm] => glycine betaine [cytosol] + hydron [cytosol] | several | - | FPCKPFFP_00565 or FPCKPFFP_03201 | -
Glycine betaine transport via proton antiport (periplasm) | glycine betaine [cytosol] + hydron [periplasm] => glycine betaine [periplasm] + hydron [cytosol] | several | - | FPCKPFFP_04215 | -
Glycine betaine transport via ABC system (periplasm) | ATP(4-) [cytosol] + glycine betaine [periplasm] + H2O [cytosol] => ADP(3-) [cytosol] + glycine betaine [cytosol] + hydron [cytosol] + phosphate [cytosol] | several | - | (FPCKPFFP_00897 and FPCKPFFP_00895 and FPCKPFFP_00896 and FPCKPFFP_00894) or (FPCKPFFP_01402 and FPCKPFFP_01404 and FPCKPFFP_01403) | -
D-galactonate transport via proton symport (periplasm) | D-galactonate [periplasm] + hydron [periplasm] => D-galactonate [cytosol] + hydron [cytosol] | several | - | FPCKPFFP_02692 | -
D-serine transport in via proton symport (periplasm) | hydron [periplasm] + D-serine [periplasm] => hydron [cytosol] + D-serine [cytosol] | several | - | FPCKPFFP_03440 | -
L-threonine efflux transport via proton antiport (periplasm) | hydron [periplasm] + L-threonine zwitterion [cytosol] => hydron [cytosol] + L-threonine zwitterion [periplasm] | several | - | FPCKPFFP_04512 or FPCKPFFP_02826 | -
L-threonine transport via ABC system (periplasm) | ATP(4-) [cytosol] + H2O [cytosol] + L-threonine zwitterion [periplasm] => ADP(3-) [cytosol] + hydron [cytosol] + phosphate [cytosol] + L-threonine zwitterion [cytosol] | several | - | FPCKPFFP_02440 and FPCKPFFP_02439 and FPCKPFFP_02444 and FPCKPFFP_02441 and FPCKPFFP_02438 | -
L-threonine  via sodium symport (periplasm) | sodium(1+) [periplasm] + L-threonine zwitterion [periplasm] => sodium(1+) [cytosol] + L-threonine zwitterion [cytosol] | several | - | FPCKPFFP_02085 | -
L-threonine reversible transport via proton symport (periplasm) | hydron [periplasm] + L-threonine zwitterion [periplasm] => hydron [cytosol] + L-threonine zwitterion [cytosol] | several | - | FPCKPFFP_02110 | -
Orotate transport via proton symport (2 H) (periplasm) | 2 hydron [periplasm] + orotate [periplasm] => 2 hydron [cytosol] + orotate [cytosol] | several | - | FPCKPFFP_02520 | -
D-Malate transport via proton symport (2 H) (periplasm) | 2 hydron [periplasm] + (R)-malate(2-) [periplasm] => 2 hydron [cytosol] + (R)-malate(2-) [cytosol] | several | - | FPCKPFFP_02520 | -
choline transport via proton symport (periplasm) | choline [periplasm] + hydron [periplasm] => choline [cytosol] + hydron [cytosol] | several | - | FPCKPFFP_03992 or FPCKPFFP_00565 | -
choline transport via proton antiport (periplasm) | choline [cytosol] + hydron [periplasm] => choline [periplasm] + hydron [cytosol] | several | - | FPCKPFFP_04215 | -
choline transport via ABC system (periplasm) | ATP(4-) [cytosol] + choline [periplasm] + H2O [cytosol] => ADP(3-) [cytosol] + choline [cytosol] + hydron [cytosol] + phosphate [cytosol] | several | - | FPCKPFFP_00895 and FPCKPFFP_00894 and FPCKPFFP_00897 and FPCKPFFP_00896 | -
L-phenylalanine transport out (periplasm) | L-phenylalanine zwitterion [cytosol] => L-phenylalanine zwitterion [periplasm] | several | - | FPCKPFFP_00203 | -
L-tyrosine transport out (periplasm) | L-tyrosine [cytosol] => L-tyrosine [periplasm] | several | - | FPCKPFFP_00203 | -
L-tryptophan transport out (periplasm) | L-tryptophan zwitterion [cytosol] => L-tryptophan zwitterion [periplasm] | several | - | FPCKPFFP_00203 | -
taurine transport via ABC system (periplasm) | ATP(4-) [cytosol] + H2O [cytosol] + taurine [periplasm] => ADP(3-) [cytosol] + hydron [cytosol] + phosphate [cytosol] + taurine [cytosol] | several | 3.6.3.36 | FPCKPFFP_04039 and FPCKPFFP_04041 and FPCKPFFP_04040 | -
NMN transport via NMN glycohydrolase (periplasm) | H2O [cytosol] + NMN(-) [periplasm] => hydron [cytosol] + nicotinamide [cytosol] + D-ribofuranose 5-phosphate(2-) [cytosol] | several | 3.2.2.14 | - | -
thiamine transport via ABC system (periplasm) | ATP(4-) [cytosol] + H2O [cytosol] + thiamine(1+) [periplasm] => ADP(3-) [cytosol] + hydron [cytosol] + phosphate [cytosol] + thiamine(1+) [cytosol] | several | - | FPCKPFFP_03693 and FPCKPFFP_03695 and FPCKPFFP_03694 | -
trehalose transport via PEP:Pyr PTS (periplasm) | phosphonatoenolpyruvate [cytosol] + alpha,alpha-trehalose [periplasm] => pyruvate [cytosol] + alpha,alpha-trehalose 6-phosphate(2-) [cytosol] | several | 2.7.1.69 | FPCKPFFP_01191 and FPCKPFFP_03470 and FPCKPFFP_01190 and FPCKPFFP_01189 | -
D-xylose transport via ABC system (periplasm) | ATP(4-) [cytosol] + H2O [cytosol] + D-xylopyranose [periplasm] => ADP(3-) [cytosol] + hydron [cytosol] + phosphate [cytosol] + D-xylopyranose [cytosol] | several | - | FPCKPFFP_02566 and FPCKPFFP_02564 and FPCKPFFP_02565 | -
Cob(1)alamin transport via ABC system (periplasm) | ATP(4-) [cytosol] + cob(I)alamin(1-) [periplasm] + H2O [cytosol] => ADP(3-) [cytosol] + cob(I)alamin(1-) [cytosol] + hydron [cytosol] + phosphate [cytosol] | several | 3.6.3.33 | FPCKPFFP_00485 and FPCKPFFP_03782 and FPCKPFFP_00487 | -
N-Acetyl-D-glucosamine transport via PEP:Pyr PTS  (periplasm) | N-acetyl-D-glucosamine [periplasm] + phosphonatoenolpyruvate [cytosol] => N-acetyl-D-glucosamine 6-phosphate(2-) [cytosol] + pyruvate [cytosol] | several | - | (FPCKPFFP_01190 and FPCKPFFP_01191 and FPCKPFFP_01189 and FPCKPFFP_04856) or (FPCKPFFP_01189 and FPCKPFFP_01190 and FPCKPFFP_04366) | -
N-acetyl-D-mannosamine transport via PTS  (periplasm) | N-acetyl-D-mannosamine [periplasm] + phosphonatoenolpyruvate [cytosol] => N-acetyl-D-mannopyranosamine 6-phosphate(2-) [cytosol] + pyruvate [cytosol] | several | - | FPCKPFFP_01189 and FPCKPFFP_00582 and FPCKPFFP_01190 and FPCKPFFP_00581 and FPCKPFFP_00583 | -
M-diaminopimelic acid ABC transport (periplasm) | meso-2,6-diaminopimelic acid dizwitterion [periplasm] + ATP(4-) [cytosol] + H2O [cytosol] => meso-2,6-diaminopimelic acid dizwitterion [cytosol] + ADP(3-) [cytosol] + hydron [cytosol] + phosphate [cytosol] | several | - | - | -
Na+/Acetate symport (periplasm) | acetate [periplasm] + sodium(1+) [periplasm] => acetate [cytosol] + sodium(1+) [cytosol] | several | - | FPCKPFFP_03156 | -
Dihydroxyacetone transport via facilitated diffusion (periplasm) | dihydroxyacetone [periplasm] <=> dihydroxyacetone [cytosol] | several | - | - | -
D-allose transport via ABC system (periplasm) | aldehydo-D-allose [periplasm] + ATP(4-) [cytosol] + H2O [cytosol] => ADP(3-) [cytosol] + aldehydo-D-allose [cytosol] + hydron [cytosol] + phosphate [cytosol] | several | - | FPCKPFFP_03178 and FPCKPFFP_03179 and FPCKPFFP_03177 | -
L-aspartate transport via ABC system (periplasm) | L-aspartate(1-) [periplasm] + ATP(4-) [cytosol] + H2O [cytosol] => ADP(3-) [cytosol] + L-aspartate(1-) [cytosol] + hydron [cytosol] + phosphate [cytosol] | several | 3.6.3.21 | FPCKPFFP_04344 and FPCKPFFP_04342 and FPCKPFFP_04345 and FPCKPFFP_04343 | -
Hypoxanthine transport (periplasm) | hypoxanthine [periplasm] <=> hypoxanthine [cytosol] | several | - | FPCKPFFP_03154 or FPCKPFFP_01654 | -
Nicotinic acid uptake (periplasm) | nicotinate [periplasm] => nicotinate [cytosol] | several | - | - | -
Carnitine/butyrobetaine antiporter (periplasm) | (R)-carnitine [periplasm] + 4-(trimethylammonio)butanoate [cytosol] => (R)-carnitine [cytosol] + 4-(trimethylammonio)butanoate [periplasm] | several | - | FPCKPFFP_03666 | -
D-fructose transport via PEP:Pyr PTS (periplasm) | beta-D-fructofuranose [periplasm] + phosphonatoenolpyruvate [cytosol] => beta-D-fructofuranose 1-phosphate(2-) [cytosol] + pyruvate [cytosol] | several | - | FPCKPFFP_01189 and FPCKPFFP_00938 and FPCKPFFP_00940 and FPCKPFFP_01190 | -
D-sorbitol transport via PEP:Pyr PTS (periplasm) | phosphonatoenolpyruvate [cytosol] + D-glucitol [periplasm] => pyruvate [cytosol] + D-glucitol 6-phosphate(2-) [cytosol] | several | - | FPCKPFFP_01190 and FPCKPFFP_01432 and FPCKPFFP_01431 and FPCKPFFP_01430 and FPCKPFFP_01189 | -
butanesulfonate transport via ABC system (periplasm) | ATP(4-) [cytosol] + butane-1-sulfonate [periplasm] + H2O [cytosol] => ADP(3-) [cytosol] + butane-1-sulfonate [cytosol] + hydron [cytosol] + phosphate [cytosol] | several | - | (FPCKPFFP_04634 and FPCKPFFP_04633 and FPCKPFFP_04636) or (FPCKPFFP_04040 and FPCKPFFP_04039 and FPCKPFFP_04041) | -
ethanesulfonate transport via ABC system (periplasm) | ATP(4-) [cytosol] + ethanesulfonate [periplasm] + H2O [cytosol] => ADP(3-) [cytosol] + ethanesulfonate [cytosol] + hydron [cytosol] + phosphate [cytosol] | several | - | FPCKPFFP_04634 and FPCKPFFP_04633 and FPCKPFFP_04636 | -
sulfoacetate transport via ABC system (periplasm) | ATP(4-) [cytosol] + H2O [cytosol] + sulfonatoacetate [periplasm] => ADP(3-) [cytosol] + hydron [cytosol] + phosphate [cytosol] + sulfonatoacetate [cytosol] | several | - | FPCKPFFP_04634 and FPCKPFFP_04633 and FPCKPFFP_04636 | -
protoheme transport via ABC system (periplasm) | ATP(4-) [cytosol] + H2O [cytosol] + ferroheme b(2-) [cytosol] => ADP(3-) [cytosol] + hydron [cytosol] + ferroheme b(2-) [periplasm] + phosphate [cytosol] | several | 3.6.3.41 | FPCKPFFP_00989 and FPCKPFFP_00990 and FPCKPFFP_00988 and FPCKPFFP_00991 and FPCKPFFP_00992 | -
L-methionine S-oxide transport via ABC system (periplasm) | ATP(4-) [cytosol] + H2O [cytosol] + L-methionine (S)-S-oxide [periplasm] => ADP(3-) [cytosol] + hydron [cytosol] + L-methionine (S)-S-oxide [cytosol] + phosphate [cytosol] | several | - | - | -

Subsystem: Transport, Inner Membrane